One subsystem of Lactobacillus shenzhenensis LY-73 (Tjmoutinho/Lactobacillus), a genome-scale metabolic model of Schleiferilactobacillus shenzhenensis: 11 reactions and 6 genes.
The model file names no subsystems; reactions are grouped by the subsystem or pathway that their identifiers have in BiGG, VMH, KEGG or MetaCyc, so a group may be only a fragment of its pathway.

- ATP + PAN ⇌ ADP + H+ + 4-phosphopantothenate in the cytosol. ATP:pantothenate 4'-phosphotransferase (EC 2.7.1.33), encoded by 1231336_._3_._peg_._1913 or 1231336_._3_._peg_._1913.
- CTP + L-Cysteine + 4-phosphopantothenate → PPi + CMP + 2 H+ + (R)-4'-Phosphopantothenoyl-L-cysteine in the cytosol. (R)-4'-Phosphopantothenate:L-cysteine ligase (EC 6.3.2.5), encoded by 1231336_._3_._peg_._1212.
- ATP + N-Pantothenoylcysteine ⇌ ADP + H+ + (R)-4'-Phosphopantothenoyl-L-cysteine in the cytosol. ATP:pantothenate 4'-phosphotransferase (EC 2.7.1.33), encoded by 1231336_._3_._peg_._1913.
- H+ + (R)-4'-Phosphopantothenoyl-L-cysteine → CO2 + Phosphopantetheine in the cytosol. N-[(R)-4'-Phosphopantothenoyl]-L-cysteine carboxy-lyase (EC 4.1.1.36), encoded by 1231336_._3_._peg_._1212 and 1231336_._3_._peg_._1212.
- ATP + Phosphopantetheine ⇌ PPi + Dephospho-CoA in the cytosol. ATP:pantetheine-4'-phosphate adenylyltransferase (EC 2.7.7.3), encoded by 1231336_._3_._peg_._178.
- ATP + Dephospho-CoA → ADP + CoA + H+ in the cytosol. ATP:dephospho-CoA 3'-phosphotransferase (EC 2.7.1.24), encoded by 1231336_._3_._peg_._31.
- ATP + Pantetheine ⇌ ADP + H+ + Phosphopantetheine in the cytosol. ATP:pantothenate 4'-phosphotransferase (EC 2.7.1.33, 2.7.1.34), encoded by 1231336_._3_._peg_._1913.
- 2 H+ + Phosphopantetheine + apo-ACP → H2O + ACP in the cytosol. [Acyl-carrier-protein] 4'-pantetheine-phosphohydrolase (EC 3.1.4.14), no gene assigned.
- ATP + L-Cysteine + 4-phosphopantothenate → PPi + AMP + 2 H+ + (R)-4'-Phosphopantothenoyl-L-cysteine in the cytosol. (R)-4'-Phosphopantothenate:L-cysteine ligase (EC 6.3.2.5, 6.3.2.51), encoded by 1231336_._3_._peg_._1212.
- NADP + Pantoate ⇌ NADPH + H+ + 2-Dehydropantoate in the cytosol. (R)-Pantoate:NADP+ 2-oxidoreductase (EC 1.1.1.169), encoded by 1231336_._3_._peg_._1622 or 1231336_._3_._peg_._1622.
- H2O + 3-Methyl-2-oxobutanoate + 5-10-Methylenetetrahydrofolate ⇌ Tetrahydrofolate + 2-Dehydropantoate in the cytosol. 5,10-Methylenetetrahydrofolate:3-methyl-2-oxobutanoate hydroxymethyltransferase (EC 2.1.2.11), encoded by 1231336_._3_._peg_._1711.

Subsystem: Pantothenate and CoA biosynthesis